One subsystem of SRR9274953.asm1 (Gibbons-Lab/2021_microbiome_course_data), a genome-scale metabolic model of an organism or community that the file does not name: 22 reactions and 25 genes.
The model file names no subsystems; reactions are grouped by the subsystem or pathway that their identifiers have in BiGG, VMH, KEGG or MetaCyc, so a group may be only a fragment of its pathway.

1. 3-deoxy-D-arabino-heptulosonate 7-phosphate synthetase, EC 2.5.1.54
   D-Erythrose 4-phosphate + H2O + Phosphoenolpyruvate → 2-Dehydro-3-deoxy-D-arabino-heptonate 7-phosphate + Phosphate  (cytosol)
   Genes: k141_822_36 or k141_822_37

2. 3-dehydroquinate synthase, EC 4.2.3.4
   2-Dehydro-3-deoxy-D-arabino-heptonate 7-phosphate → 3-Dehydroquinate + Phosphate  (cytosol)
   Genes: k141_943_29

3. 3-dehydroquinate dehydratase, irreversible, EC 4.2.1.10
   3-Dehydroquinate → 3-Dehydroshikimate + H2O  (cytosol)
   Genes: k141_930_7 or k141_943_28 or k141_943_29

4. Shikimate dehydrogenase, EC 1.1.1.25, 1.1.1.282
   3-Dehydroshikimate + H+ + NADPH ⇌ NADP+ + Shikimate  (cytosol)
   Genes: k141_679_1 or k141_943_29 or k141_986_18

5. Shikimate kinase, EC 2.7.1.71
   ATP + Shikimate → ADP + H+ + Shikimate 5-phosphate  (cytosol)
   Genes: k141_943_29

6. 3-phosphoshikimate 1-carboxyvinyltransferase, EC 2.5.1.19
   Phosphoenolpyruvate + Shikimate 5-phosphate ⇌ 5-O-(1-Carboxyvinyl)-3-phosphoshikimate + Phosphate  (cytosol)
   Genes: k141_1104_5 or k141_943_29

7. Chorismate synthase, EC 4.2.3.5
   5-O-(1-Carboxyvinyl)-3-phosphoshikimate → Chorismate + Phosphate  (cytosol)
   Genes: k141_943_30

8. Anthranilate synthase, EC 4.1.3.27
   Chorismate + L-Glutamine → Anthranilate + L-Glutamate + H+ + Pyruvate  (cytosol)
   Genes: k141_1125_69 or k141_986_34 or (k141_1125_69 and k141_986_34) or (k141_152_32 and k141_986_34)

9. Anthranilate phosphoribosyltransferase, EC 2.4.2.18
   Anthranilate + 5-Phospho-alpha-D-ribose 1-diphosphate → Diphosphate + N-(5-Phospho-D-ribosyl)anthranilate  (cytosol)
   Genes: k141_1125_69 or k141_152_32 or k141_986_34

10. Phosphoribosylanthranilate isomerase (irreversible), EC 5.3.1.24
   N-(5-Phospho-D-ribosyl)anthranilate → 1-(2-Carboxyphenylamino)-1-deoxy-D-ribulose 5-phosphate  (cytosol)
   Genes: k141_220_9

11. Indole-3-glycerol-phosphate synthase, EC 4.1.1.48
   1-(2-Carboxyphenylamino)-1-deoxy-D-ribulose 5-phosphate + H+ → C'-(3-Indolyl)-glycerol 3-phosphate + CO2 + H2O  (cytosol)
   Genes: k141_1125_69 or k141_500_17

12. Tryptophan synthase (indoleglycerol phosphate), EC 4.2.1.20
   C'-(3-Indolyl)-glycerol 3-phosphate + L-Serine → Glyceraldehyde 3-phosphate + H2O + L-Tryptophan  (cytosol)
   Genes: k141_500_16 or k141_500_17 or (k141_500_16 and k141_500_17)

13. Tryptophan synthase (indoleglycerol phosphate), EC 4.1.2.8, 4.2.1.20
   C'-(3-Indolyl)-glycerol 3-phosphate → Glyceraldehyde 3-phosphate + Indole  (cytosol)
   Genes: k141_500_16 or k141_500_17 or (k141_500_16 and k141_500_17)

14. Tryptophan synthase (indole), EC 4.2.1.122, 4.2.1.20
   Indole + L-Serine → H2O + L-Tryptophan  (cytosol)
   Genes: k141_500_17 or (k141_500_16 and k141_500_17)

15. Phenylalanine transaminase, EC 2.6.1.1, 2.6.1.5, 2.6.1.57, 2.6.1.9
   2-Oxoglutarate + L-Phenylalanine ⇌ L-Glutamate + Phenylpyruvate  (cytosol)
   Genes: k141_1026_16 or k141_1125_29 or k141_124_5 or k141_298_120 or k141_473_165 or k141_986_10

16. Tyrosine transaminase, EC 2.6.1.1, 2.6.1.5, 2.6.1.57, 2.6.1.9
   2-Oxoglutarate + L-Tyrosine ⇌ 3-(4-Hydroxyphenyl)pyruvate + L-Glutamate  (cytosol)
   Genes: k141_1026_16 or k141_1125_29 or k141_124_5 or k141_298_120 or k141_986_10

17. Tyrosine transaminase  irreversible, EC 2.6.1.1, 2.6.1.5, 2.6.1.57, 2.6.1.9
   3-(4-Hydroxyphenyl)pyruvate + L-Glutamate → 2-Oxoglutarate + L-Tyrosine  (cytosol)
   Genes: k141_124_5 or k141_473_165

18. Chorismate mutase, EC 5.4.99.5
   Chorismate → Prephenate  (cytosol)
   Genes: k141_822_104

19. Prephenate dehydrogenase, EC 1.3.1.12
   NAD+ + Prephenate → 3-(4-Hydroxyphenyl)pyruvate + CO2 + NADH  (cytosol)
   Genes: k141_507_66 or k141_822_104

20. Prephenate dehydratase, EC 4.2.1.51, 4.2.1.91
   H+ + Prephenate → CO2 + H2O + Phenylpyruvate  (cytosol)
   Genes: k141_507_67

21. Indole 3 pyruvate decarboxylase, EC 4.1.1.43, 4.1.1.74
   H+ + Indolepyruvate ⇌ CO2 + Indole 3 acetaldehyde  (cytosol)

22. Aldehyde dehydrogenase  indole 3 acetaldehyde  NADP, EC 1.2.1.5
   H2O + Indole 3 acetaldehyde + NADP+ → 2 H+ + Indole 3 acetate + NADPH  (cytosol)
   Genes: k141_473_145

Genes: k141_473_145, k141_1125_69, k141_152_32, k141_986_34, k141_822_104, k141_943_30, k141_822_36, k141_822_37, k141_943_29, k141_930_7, k141_943_28, k141_500_17, k141_1026_16, k141_1125_29, k141_124_5, k141_298_120, k141_473_165, k141_986_10, k141_507_66, k141_507_67, k141_220_9, k141_1104_5, k141_679_1, k141_986_18, k141_500_16

Subsystem: Tyrosine, Tryptophan, and Phenylalanine Metabolism